Synthesis and degradation of ketone bodies in an organism or community that the file does not name
Subsystem of Pseudomonas_A_stutzeri_MAG_01__testmultiplegenomes_RAST_fbamodel_SEED_model (TheMEMOLab/SalmonMicrobialGenomeAtlas_SMGA), a genome-scale metabolic model of an organism or community that the file does not name. It holds 3 reactions and 4 genes.
The model file names no subsystems; reactions are grouped by the subsystem or pathway that their identifiers have in BiGG, VMH, KEGG or MetaCyc, so a group may be only a fragment of its pathway.

- NAD + (R)-3-Hydroxybutanoate ⇌ NADH + H+ + Acetoacetate in the cytosol_0. 3 Hydroxybutanoate NAD plus oxidoreductase (EC 1.1.1.30), encoded by Pseudomonas_A_stutzeri_MAG_01__testmultiplegenomes.RAST.CDS.268.
- Succinyl-CoA + Acetoacetate → Succinate + Acetoacetyl-CoA in the cytosol_0. succinyl CoA acetoacetate CoA transferase (EC 2.8.3.5), encoded by Pseudomonas_A_stutzeri_MAG_01__testmultiplegenomes.RAST.CDS.4030 or Pseudomonas_A_stutzeri_MAG_01__testmultiplegenomes.RAST.CDS.4031.
- HMG-CoA ⇌ Acetyl-CoA + Acetoacetate in the cytosol_0. S 3 hydroxy 3 methylglutaryl CoA acetoacetate lyase acetyl CoA forming (EC 4.1.3.4), encoded by Pseudomonas_A_stutzeri_MAG_01__testmultiplegenomes.RAST.CDS.4032.